AGORA2 Lachnospiraceae bacterium 2 1 46FAA: Pyruvate metabolism
Organism: Lachnospiraceae bacterium 2 1 46FAA
13 reactions and 16 genes.
Reactions are grouped by the subsystem they have in other AGORA2 strains.

1. acetaldehyde dehydrogenase (acetylating), EC 1.2.1.10
   Acetaldehyde + CoA + NAD+ <=> Acetyl-CoA + H+ + NADH  (cytoplasm)
   Genes: Lachnospiraceae_bacterium_2_1_46FAA__.RAST.CDS.1648
   MetaNetX MNXR353

2. Acetyl-CoA:carbon-dioxide ligase (ADP-forming), EC 6.4.1.2
   Acetyl-CoA + Carboxybiotin-carboxyl-carrier protein => Holocarboxylase (biotin covalent bound to Lys residue of apoC) + Malonyl-CoA  (cytoplasm)
   Genes: Lachnospiraceae_bacterium_2_1_46FAA__.RAST.CDS.862 and (Lachnospiraceae_bacterium_2_1_46FAA__.RAST.CDS.862 or Lachnospiraceae_bacterium_2_1_46FAA__.RAST.CDS.1800)
   MetaNetX MNXR48676

3. Pyruvate-flavodoxin oxidoreductase (EC 1.2.7.-), EC 1.2.7.1
   Acetyl-CoA + CO2 + Reduced ferredoxin <=> CoA + Oxidized ferredoxin + H+ + Pyruvate  (cytoplasm)
   Genes: Lachnospiraceae_bacterium_2_1_46FAA__.RAST.CDS.89
   MetaNetX MNXR84837

4. pyruvate formate lyase, EC 2.3.1.54
   CoA + Pyruvate => Acetyl-CoA + Formate  (cytoplasm)
   Genes: Lachnospiraceae_bacterium_2_1_46FAA__.RAST.CDS.502 or Lachnospiraceae_bacterium_2_1_46FAA__.RAST.CDS.503 or Lachnospiraceae_bacterium_2_1_46FAA__.RAST.CDS.282 or Lachnospiraceae_bacterium_2_1_46FAA__.RAST.CDS.283 or Lachnospiraceae_bacterium_2_1_46FAA__.RAST.CDS.501
   MetaNetX MNXR4175

5. phosphotransacetylase, EC 2.3.1.8
   Acetyl-CoA + phosphate <=> Acetyl phosphate + CoA  (cytoplasm)
   Genes: Lachnospiraceae_bacterium_2_1_46FAA__.RAST.CDS.1054
   MetaNetX MNXR4502

6. acetate kinase, EC 2.7.2.1
   Acetate + ATP <=> Acetyl phosphate + ADP  (cytoplasm)
   Genes: Lachnospiraceae_bacterium_2_1_46FAA__.RAST.CDS.1053
   MetaNetX MNXR390

7. alcohol dehydrogenase (glycerol), EC 1.1.1.1
   D-Glyceraldehyde + H+ + NADH <=> Glycerol + NAD+  (cytoplasm)
   Genes: Lachnospiraceae_bacterium_2_1_46FAA__.RAST.CDS.1648
   MetaNetX MNXR68334

8. Hydroxyacylglutathione Hydrolase, EC 3.1.2.6
   H2O + (R)-S-lactoylglutathionate(1-) => Reduced glutathione + H+ + D-lactate  (cytoplasm)
   Genes: Lachnospiraceae_bacterium_2_1_46FAA__.RAST.CDS.1464
   Rhea 25248; KEGG R01736; MetaNetX MNXR100353

9. L-Lactate dehydrogenase, irreversible
   2 Ferricytochrome c + L-lactate => 2 Ferrocytochrome C + 2 H+ + Pyruvate  (cytoplasm)
   Genes: Lachnospiraceae_bacterium_2_1_46FAA__.RAST.CDS.1355

10. L-Lactate dehydrogenase (ubiquinone), EC 1.1.2.3
   L-lactate + Ubiquinone-8 => Pyruvate + Ubiquinol-8  (cytoplasm)
   Genes: Lachnospiraceae_bacterium_2_1_46FAA__.RAST.CDS.1355
   MetaNetX MNXR55668

11. L-Lactate dehydrogenase (menaquinone), EC 1.1.2.3
   L-lactate + Menaquinone 8 => Menaquinol 8 + Pyruvate  (cytoplasm)
   Genes: Lachnospiraceae_bacterium_2_1_46FAA__.RAST.CDS.1355
   MetaNetX MNXR69304

12. Malic Enzyme (NADP), EC 1.1.1.40
   L-malate + NADP+ => CO2 + NADPH + Pyruvate  (cytoplasm)
   Genes: Lachnospiraceae_bacterium_2_1_46FAA__.RAST.CDS.1434
   Rhea 18256; KEGG R00216; MetaNetX MNXR101443

13. Methylglyoxal Synthase, EC 4.2.3.3
   Dihydroxyacetone phosphate => methylglyoxal + phosphate  (cytoplasm)
   Genes: Lachnospiraceae_bacterium_2_1_46FAA__.RAST.CDS.981 or Lachnospiraceae_bacterium_2_1_46FAA__.RAST.CDS.1081
   Rhea 17940; KEGG R01016; MetaNetX MNXR101551